Pathway: Fatty acid metabolism - Pantoea vagans C9-1
KEGG pathway pva01212
Organism: Pantoea vagans C9-1 (Prokaryotes > Bacteria > Enterobacteria > Pantoea)
Derived from the reference map by orthology, which does not show that the pathway is active here.
Class: Pathway map

[Fatty acid biosynthesis, elongation (module M00083, complete in this genome)]
1) Acetyl-[acyl-carrier protein] + Malonyl-[acyl-carrier protein] => Acetoacetyl-[acp]. Acetyl-[acyl-carrier protein] + Malonyl-[acyl-carrier protein] <=> Acetoacetyl-[acp] + CO2 + Acyl-carrier protein (R04355, EC 2.3.1.179, 2.3.1.41). Catalysed by 3-oxoacyl-[acyl-carrier-protein] synthase I: fabF2 (Pvag_0844), fabB (Pvag_2137); 3-oxoacyl-[acyl-carrier-protein] synthase II: fabF3 (Pvag_0847), fabF (Pvag_0896), fabF (Pvag_pPag10107).
2) Acetoacetyl-[acp] => (3R)-3-Hydroxybutanoyl-[acyl-carrier protein]. (3R)-3-Hydroxybutanoyl-[acyl-carrier protein] + NADP+ <=> Acetoacetyl-[acp] + NADPH + H+ (R04533, EC 1.1.1.100). Catalysed by 3-oxoacyl-[acyl-carrier protein] reductase: fabG2 (Pvag_0846), fabg1 (Pvag_0894), Pvag_3686.
3) (3R)-3-Hydroxybutanoyl-[acyl-carrier protein] => But-2-enoyl-[acyl-carrier protein]. (3R)-3-Hydroxybutanoyl-[acyl-carrier protein] <=> But-2-enoyl-[acyl-carrier protein] + H2O (R04428, EC 4.2.1.59). Catalysed by 3-hydroxyacyl-[acyl-carrier protein] dehydratase / trans-2-decenoyl-[acyl-carrier protein] isomerase: fabA (Pvag_0776); 3-hydroxyacyl-[acyl-carrier-protein] dehydratase: fabZ (Pvag_0213).
4) But-2-enoyl-[acyl-carrier protein] => Butyryl-[acp]. Butyryl-[acp] + NAD+ <=> But-2-enoyl-[acyl-carrier protein] + NADH + H+ (R04429, EC 1.3.1.9). Catalysed by enoyl-[acyl-carrier protein] reductase I: fabI (Pvag_1471). Alternatively: Butyryl-[acp] + NADP+ <=> But-2-enoyl-[acyl-carrier protein] + NADPH + H+ (R04430, EC 1.3.1.10). Catalysed by enoyl-[acyl-carrier protein] reductase I: fabI.
5) Butyryl-[acp] + Malonyl-[acyl-carrier protein] => 3-Oxohexanoyl-[acp]. Butyryl-[acp] + Malonyl-[acyl-carrier protein] <=> 3-Oxohexanoyl-[acp] + CO2 + Acyl-carrier protein (R04952, EC 2.3.1.179, 2.3.1.41). Catalysed by 3-oxoacyl-[acyl-carrier-protein] synthase I: fabF2, fabB; 3-oxoacyl-[acyl-carrier-protein] synthase II: fabF3, fabF.
6) 3-Oxohexanoyl-[acp] => (3R)-3-Hydroxyhexanoyl-[acyl-carrier protein]. (3R)-3-Hydroxyhexanoyl-[acyl-carrier protein] + NADP+ <=> 3-Oxohexanoyl-[acp] + NADPH + H+ (R04953, EC 1.1.1.100). Catalysed by 3-oxoacyl-[acyl-carrier protein] reductase: fabG2, fabg1, Pvag_3686.
7) (3R)-3-Hydroxyhexanoyl-[acyl-carrier protein] => trans-Hex-2-enoyl-[acp]. (3R)-3-Hydroxyhexanoyl-[acyl-carrier protein] <=> trans-Hex-2-enoyl-[acp] + H2O (R04954, EC 4.2.1.59). Catalysed by 3-hydroxyacyl-[acyl-carrier protein] dehydratase / trans-2-decenoyl-[acyl-carrier protein] isomerase: fabA; 3-hydroxyacyl-[acyl-carrier-protein] dehydratase: fabZ.
8) trans-Hex-2-enoyl-[acp] => Hexanoyl-[acp]. Hexanoyl-[acp] + NAD+ <=> trans-Hex-2-enoyl-[acp] + NADH + H+ (R04955, EC 1.3.1.9). Catalysed by enoyl-[acyl-carrier protein] reductase I: fabI. Alternatively: Hexanoyl-[acp] + NADP+ <=> trans-Hex-2-enoyl-[acp] + NADPH + H+ (R04956, EC 1.3.1.10). Catalysed by enoyl-[acyl-carrier protein] reductase I: fabI.
9) Hexanoyl-[acp] + Malonyl-[acyl-carrier protein] => 3-Oxooctanoyl-[acp]. Hexanoyl-[acp] + Malonyl-[acyl-carrier protein] <=> 3-Oxooctanoyl-[acp] + CO2 + Acyl-carrier protein (R04957, EC 2.3.1.179, 2.3.1.41). Catalysed by 3-oxoacyl-[acyl-carrier-protein] synthase I: fabF2, fabB; 3-oxoacyl-[acyl-carrier-protein] synthase II: fabF3, fabF.
10) 3-Oxooctanoyl-[acp] => (3R)-3-Hydroxyoctanoyl-[acyl-carrier protein]. (3R)-3-Hydroxyoctanoyl-[acyl-carrier protein] + NADP+ <=> 3-Oxooctanoyl-[acp] + NADPH + H+ (R04536, EC 1.1.1.100). Catalysed by 3-oxoacyl-[acyl-carrier protein] reductase: fabG2, fabg1, Pvag_3686.
11) (3R)-3-Hydroxyoctanoyl-[acyl-carrier protein] => trans-Oct-2-enoyl-[acp]. (3R)-3-Hydroxyoctanoyl-[acyl-carrier protein] <=> trans-Oct-2-enoyl-[acp] + H2O (R04537, EC 4.2.1.59). Catalysed by 3-hydroxyacyl-[acyl-carrier protein] dehydratase / trans-2-decenoyl-[acyl-carrier protein] isomerase: fabA; 3-hydroxyacyl-[acyl-carrier-protein] dehydratase: fabZ.
12) trans-Oct-2-enoyl-[acp] => Octanoyl-[acp]. Octanoyl-[acp] + NAD+ <=> trans-Oct-2-enoyl-[acp] + NADH + H+ (R04958, EC 1.3.1.9). Catalysed by enoyl-[acyl-carrier protein] reductase I: fabI. Alternatively: Octanoyl-[acp] + NADP+ <=> trans-Oct-2-enoyl-[acp] + NADPH + H+ (R04959, EC 1.3.1.10). Catalysed by enoyl-[acyl-carrier protein] reductase I: fabI.
13) Octanoyl-[acp] + Malonyl-[acyl-carrier protein] => 3-Oxodecanoyl-[acp]. Octanoyl-[acp] + Malonyl-[acyl-carrier protein] <=> 3-Oxodecanoyl-[acp] + CO2 + Acyl-carrier protein (R04960, EC 2.3.1.179, 2.3.1.41). Catalysed by 3-oxoacyl-[acyl-carrier-protein] synthase I: fabF2, fabB; 3-oxoacyl-[acyl-carrier-protein] synthase II: fabF3, fabF.
14) 3-Oxodecanoyl-[acp] => (3R)-3-Hydroxydecanoyl-[acyl-carrier protein]. (3R)-3-Hydroxydecanoyl-[acyl-carrier protein] + NADP+ <=> 3-Oxodecanoyl-[acp] + NADPH (R04534, EC 1.1.1.100). Catalysed by 3-oxoacyl-[acyl-carrier protein] reductase: fabG2, fabg1, Pvag_3686.
15) (3R)-3-Hydroxydecanoyl-[acyl-carrier protein] => trans-Dec-2-enoyl-[acp]. (3R)-3-Hydroxydecanoyl-[acyl-carrier protein] <=> trans-Dec-2-enoyl-[acp] + H2O (R04535, EC 4.2.1.59). Catalysed by 3-hydroxyacyl-[acyl-carrier protein] dehydratase / trans-2-decenoyl-[acyl-carrier protein] isomerase: fabA; 3-hydroxyacyl-[acyl-carrier-protein] dehydratase: fabZ.
16) trans-Dec-2-enoyl-[acp] => Decanoyl-[acp]. Decanoyl-[acp] + NAD+ <=> trans-Dec-2-enoyl-[acp] + NADH + H+ (R04961, EC 1.3.1.9). Catalysed by enoyl-[acyl-carrier protein] reductase I: fabI. Alternatively: Decanoyl-[acp] + NADP+ <=> trans-Dec-2-enoyl-[acp] + NADPH + H+ (R04962, EC 1.3.1.10). Catalysed by enoyl-[acyl-carrier protein] reductase I: fabI.
17) Decanoyl-[acp] + Malonyl-[acyl-carrier protein] => 3-Oxododecanoyl-[acp]. Decanoyl-[acp] + Malonyl-[acyl-carrier protein] <=> 3-Oxododecanoyl-[acp] + CO2 + Acyl-carrier protein (R04963, EC 2.3.1.179, 2.3.1.41). Catalysed by 3-oxoacyl-[acyl-carrier-protein] synthase I: fabF2, fabB; 3-oxoacyl-[acyl-carrier-protein] synthase II: fabF3, fabF.
18) 3-Oxododecanoyl-[acp] => (3R)-3-Hydroxydodecanoyl-[acyl-carrier protein]. (3R)-3-Hydroxydodecanoyl-[acyl-carrier protein] + NADP+ <=> 3-Oxododecanoyl-[acp] + NADPH + H+ (R04964, EC 1.1.1.100). Catalysed by 3-oxoacyl-[acyl-carrier protein] reductase: fabG2, fabg1, Pvag_3686.
19) (3R)-3-Hydroxydodecanoyl-[acyl-carrier protein] => trans-Dodec-2-enoyl-[acp]. (3R)-3-Hydroxydodecanoyl-[acyl-carrier protein] <=> trans-Dodec-2-enoyl-[acp] + H2O (R04965, EC 4.2.1.59). Catalysed by 3-hydroxyacyl-[acyl-carrier protein] dehydratase / trans-2-decenoyl-[acyl-carrier protein] isomerase: fabA; 3-hydroxyacyl-[acyl-carrier-protein] dehydratase: fabZ.
20) trans-Dodec-2-enoyl-[acp] => Dodecanoyl-[acyl-carrier protein]. Dodecanoyl-[acyl-carrier protein] + NAD+ <=> trans-Dodec-2-enoyl-[acp] + NADH + H+ (R04724, EC 1.3.1.9). Catalysed by enoyl-[acyl-carrier protein] reductase I: fabI. Alternatively: Dodecanoyl-[acyl-carrier protein] + NADP+ <=> trans-Dodec-2-enoyl-[acp] + NADPH + H+ (R04725, EC 1.3.1.10). Catalysed by enoyl-[acyl-carrier protein] reductase I: fabI.
21) Dodecanoyl-[acyl-carrier protein] + Malonyl-[acyl-carrier protein] => 3-Oxotetradecanoyl-[acp]. Dodecanoyl-[acyl-carrier protein] + Malonyl-[acyl-carrier protein] <=> 3-Oxotetradecanoyl-[acp] + CO2 + Acyl-carrier protein (R04726, EC 2.3.1.179, 2.3.1.41). Catalysed by 3-oxoacyl-[acyl-carrier-protein] synthase I: fabF2, fabB; 3-oxoacyl-[acyl-carrier-protein] synthase II: fabF3, fabF.
22) 3-Oxotetradecanoyl-[acp] => (3R)-3-Hydroxytetradecanoyl-[acyl-carrier protein]. (3R)-3-Hydroxytetradecanoyl-[acyl-carrier protein] + NADP+ <=> 3-Oxotetradecanoyl-[acp] + NADPH + H+ (R04566, EC 1.1.1.100). Catalysed by 3-oxoacyl-[acyl-carrier protein] reductase: fabG2, fabg1, Pvag_3686.
23) (3R)-3-Hydroxytetradecanoyl-[acyl-carrier protein] => trans-Tetradec-2-enoyl-[acp]. (3R)-3-Hydroxytetradecanoyl-[acyl-carrier protein] <=> trans-Tetradec-2-enoyl-[acp] + H2O (R04568, EC 4.2.1.59). Catalysed by 3-hydroxyacyl-[acyl-carrier protein] dehydratase / trans-2-decenoyl-[acyl-carrier protein] isomerase: fabA; 3-hydroxyacyl-[acyl-carrier-protein] dehydratase: fabZ.
24) trans-Tetradec-2-enoyl-[acp] => Tetradecanoyl-[acp]. Tetradecanoyl-[acp] + NAD+ <=> trans-Tetradec-2-enoyl-[acp] + NADH + H+ (R04966, EC 1.3.1.9). Catalysed by enoyl-[acyl-carrier protein] reductase I: fabI. Alternatively: Tetradecanoyl-[acp] + NADP+ <=> trans-Tetradec-2-enoyl-[acp] + NADPH + H+ (R04967, EC 1.3.1.10). Catalysed by enoyl-[acyl-carrier protein] reductase I: fabI.
25) Tetradecanoyl-[acp] + Malonyl-[acyl-carrier protein] => 3-Oxohexadecanoyl-[acp]. Tetradecanoyl-[acp] + Malonyl-[acyl-carrier protein] <=> 3-Oxohexadecanoyl-[acp] + CO2 + Acyl-carrier protein (R04968, EC 2.3.1.179, 2.3.1.41). Catalysed by 3-oxoacyl-[acyl-carrier-protein] synthase I: fabF2, fabB; 3-oxoacyl-[acyl-carrier-protein] synthase II: fabF3, fabF.
26) 3-Oxohexadecanoyl-[acp] => (3R)-3-Hydroxypalmitoyl-[acyl-carrier protein]. (3R)-3-Hydroxypalmitoyl-[acyl-carrier protein] + NADP+ <=> 3-Oxohexadecanoyl-[acp] + NADPH + H+ (R04543, EC 1.1.1.100). Catalysed by 3-oxoacyl-[acyl-carrier protein] reductase: fabG2, fabg1, Pvag_3686.
27) (3R)-3-Hydroxypalmitoyl-[acyl-carrier protein] => trans-Hexadec-2-enoyl-[acp]. (3R)-3-Hydroxypalmitoyl-[acyl-carrier protein] <=> trans-Hexadec-2-enoyl-[acp] + H2O (R04544, EC 4.2.1.59). Catalysed by 3-hydroxyacyl-[acyl-carrier protein] dehydratase / trans-2-decenoyl-[acyl-carrier protein] isomerase: fabA; 3-hydroxyacyl-[acyl-carrier-protein] dehydratase: fabZ.
28) trans-Hexadec-2-enoyl-[acp] => Hexadecanoyl-[acp]. Hexadecanoyl-[acp] + NAD+ <=> trans-Hexadec-2-enoyl-[acp] + NADH + H+ (R04969, EC 1.3.1.9). Catalysed by enoyl-[acyl-carrier protein] reductase I: fabI. Alternatively: Hexadecanoyl-[acp] + NADP+ <=> trans-Hexadec-2-enoyl-[acp] + NADPH + H+ (R04970, EC 1.3.1.10). Catalysed by enoyl-[acyl-carrier protein] reductase I: fabI.

[beta-Oxidation (module M00087, complete in this genome)]
1) Palmitoyl-CoA => trans-Hexadec-2-enoyl-CoA. Palmitoyl-CoA + FAD <=> trans-Hexadec-2-enoyl-CoA + FADH2 (R01279, EC 1.3.99.-). Catalysed by acyl-CoA dehydrogenase: yafH (Pvag_0269).
2) trans-Hexadec-2-enoyl-CoA <=> (S)-3-Hydroxyhexadecanoyl-CoA. (S)-3-Hydroxyhexadecanoyl-CoA <=> trans-Hexadec-2-enoyl-CoA + H2O (R04738, EC 4.2.1.17). Catalysed by 3-hydroxyacyl-CoA dehydrogenase / enoyl-CoA hydratase / 3-hydroxybutyryl-CoA epimerase: fadJ (Pvag_2148); 3-hydroxyacyl-CoA dehydrogenase / enoyl-CoA hydratase / 3-hydroxybutyryl-CoA epimerase / enoyl-CoA isomerase: fadB (Pvag_3442).
3) (S)-3-Hydroxyhexadecanoyl-CoA <=> 3-Oxopalmitoyl-CoA. (S)-3-Hydroxyhexadecanoyl-CoA + NAD+ <=> 3-Oxopalmitoyl-CoA + NADH + H+ (R04737, EC 1.1.1.35). Catalysed by 3-hydroxyacyl-CoA dehydrogenase / enoyl-CoA hydratase / 3-hydroxybutyryl-CoA epimerase: fadJ; 3-hydroxyacyl-CoA dehydrogenase / enoyl-CoA hydratase / 3-hydroxybutyryl-CoA epimerase / enoyl-CoA isomerase: fadB.
4) 3-Oxopalmitoyl-CoA <=> Tetradecanoyl-CoA + Acetyl-CoA. Tetradecanoyl-CoA + Acetyl-CoA <=> CoA + 3-Oxopalmitoyl-CoA (R03991, EC 2.3.1.16). Catalysed by acetyl-CoA acyltransferase: fadI (Pvag_2149), fadA (Pvag_3441).
5) Tetradecanoyl-CoA => trans-Tetradec-2-enoyl-CoA. Tetradecanoyl-CoA + FAD <=> trans-Tetradec-2-enoyl-CoA + FADH2 (R03990, EC 1.3.99.-). Catalysed by acyl-CoA dehydrogenase: yafH.
6) trans-Tetradec-2-enoyl-CoA <=> (S)-3-Hydroxytetradecanoyl-CoA. (S)-3-Hydroxytetradecanoyl-CoA <=> trans-Tetradec-2-enoyl-CoA + H2O (R04740, EC 4.2.1.17). Catalysed by 3-hydroxyacyl-CoA dehydrogenase / enoyl-CoA hydratase / 3-hydroxybutyryl-CoA epimerase: fadJ; 3-hydroxyacyl-CoA dehydrogenase / enoyl-CoA hydratase / 3-hydroxybutyryl-CoA epimerase / enoyl-CoA isomerase: fadB.
7) (S)-3-Hydroxytetradecanoyl-CoA <=> 3-Oxotetradecanoyl-CoA. (S)-3-Hydroxytetradecanoyl-CoA + NAD+ <=> 3-Oxotetradecanoyl-CoA + NADH (R04739, EC 1.1.1.35). Catalysed by 3-hydroxyacyl-CoA dehydrogenase / enoyl-CoA hydratase / 3-hydroxybutyryl-CoA epimerase: fadJ; 3-hydroxyacyl-CoA dehydrogenase / enoyl-CoA hydratase / 3-hydroxybutyryl-CoA epimerase / enoyl-CoA isomerase: fadB.
8) 3-Oxotetradecanoyl-CoA <=> Lauroyl-CoA + Acetyl-CoA. Lauroyl-CoA + Acetyl-CoA <=> CoA + 3-Oxotetradecanoyl-CoA (R03858, EC 2.3.1.16). Catalysed by acetyl-CoA acyltransferase: fadI, fadA.
9) Lauroyl-CoA => 2-trans-Dodecenoyl-CoA. Lauroyl-CoA + FAD <=> 2-trans-Dodecenoyl-CoA + FADH2 (R03857, EC 1.3.99.-). Catalysed by acyl-CoA dehydrogenase: yafH.
10) 2-trans-Dodecenoyl-CoA <=> (S)-3-Hydroxydodecanoyl-CoA. (S)-3-Hydroxydodecanoyl-CoA <=> 2-trans-Dodecenoyl-CoA + H2O (R04170, EC 4.2.1.17). Catalysed by 3-hydroxyacyl-CoA dehydrogenase / enoyl-CoA hydratase / 3-hydroxybutyryl-CoA epimerase: fadJ; 3-hydroxyacyl-CoA dehydrogenase / enoyl-CoA hydratase / 3-hydroxybutyryl-CoA epimerase / enoyl-CoA isomerase: fadB.
11) (S)-3-Hydroxydodecanoyl-CoA <=> 3-Oxododecanoyl-CoA. (S)-3-Hydroxydodecanoyl-CoA + NAD+ <=> 3-Oxododecanoyl-CoA + NADH + H+ (R04741, EC 1.1.1.35). Catalysed by 3-hydroxyacyl-CoA dehydrogenase / enoyl-CoA hydratase / 3-hydroxybutyryl-CoA epimerase: fadJ; 3-hydroxyacyl-CoA dehydrogenase / enoyl-CoA hydratase / 3-hydroxybutyryl-CoA epimerase / enoyl-CoA isomerase: fadB.
12) 3-Oxododecanoyl-CoA <=> Decanoyl-CoA + Acetyl-CoA. Decanoyl-CoA + Acetyl-CoA <=> CoA + 3-Oxododecanoyl-CoA (R04742, EC 2.3.1.16). Catalysed by acetyl-CoA acyltransferase: fadI, fadA.
13) Decanoyl-CoA => trans-Dec-2-enoyl-CoA. Decanoyl-CoA + FAD <=> trans-Dec-2-enoyl-CoA + FADH2 (R04754, EC 1.3.99.-). Catalysed by acyl-CoA dehydrogenase: yafH.
14) trans-Dec-2-enoyl-CoA <=> (S)-Hydroxydecanoyl-CoA. (S)-Hydroxydecanoyl-CoA <=> trans-Dec-2-enoyl-CoA + H2O (R04744, EC 4.2.1.17). Catalysed by 3-hydroxyacyl-CoA dehydrogenase / enoyl-CoA hydratase / 3-hydroxybutyryl-CoA epimerase: fadJ; 3-hydroxyacyl-CoA dehydrogenase / enoyl-CoA hydratase / 3-hydroxybutyryl-CoA epimerase / enoyl-CoA isomerase: fadB.
15) (S)-Hydroxydecanoyl-CoA <=> 3-Oxodecanoyl-CoA. Reaction R04743. No gene is listed for this step.
16) 3-Oxodecanoyl-CoA <=> Octanoyl-CoA + Acetyl-CoA. Octanoyl-CoA + Acetyl-CoA <=> CoA + 3-Oxodecanoyl-CoA (R03778, EC 2.3.1.16). Catalysed by acetyl-CoA acyltransferase: fadI, fadA.
17) Octanoyl-CoA => trans-Oct-2-enoyl-CoA. Octanoyl-CoA + FAD <=> trans-Oct-2-enoyl-CoA + FADH2 (R03777, EC 1.3.99.-). Catalysed by acyl-CoA dehydrogenase: yafH.
18) trans-Oct-2-enoyl-CoA <=> (S)-3-Hydroxyoctanoyl-CoA. (S)-3-Hydroxyoctanoyl-CoA <=> trans-Oct-2-enoyl-CoA + H2O (R04746, EC 4.2.1.17). Catalysed by 3-hydroxyacyl-CoA dehydrogenase / enoyl-CoA hydratase / 3-hydroxybutyryl-CoA epimerase: fadJ; 3-hydroxyacyl-CoA dehydrogenase / enoyl-CoA hydratase / 3-hydroxybutyryl-CoA epimerase / enoyl-CoA isomerase: fadB.
19) (S)-3-Hydroxyoctanoyl-CoA <=> 3-Oxooctanoyl-CoA. (S)-3-Hydroxyoctanoyl-CoA + NAD+ <=> 3-Oxooctanoyl-CoA + NADH + H+ (R04745, EC 1.1.1.35). Catalysed by 3-hydroxyacyl-CoA dehydrogenase / enoyl-CoA hydratase / 3-hydroxybutyryl-CoA epimerase: fadJ; 3-hydroxyacyl-CoA dehydrogenase / enoyl-CoA hydratase / 3-hydroxybutyryl-CoA epimerase / enoyl-CoA isomerase: fadB.
20) 3-Oxooctanoyl-CoA <=> Hexanoyl-CoA + Acetyl-CoA. Hexanoyl-CoA + Acetyl-CoA <=> CoA + 3-Oxooctanoyl-CoA (R04747, EC 2.3.1.16). Catalysed by acetyl-CoA acyltransferase: fadI, fadA.
21) Hexanoyl-CoA => trans-Hex-2-enoyl-CoA. Hexanoyl-CoA + FAD <=> trans-Hex-2-enoyl-CoA + FADH2 (R04751, EC 1.3.99.-). Catalysed by acyl-CoA dehydrogenase: yafH.
22) trans-Hex-2-enoyl-CoA <=> (S)-Hydroxyhexanoyl-CoA. (S)-Hydroxyhexanoyl-CoA <=> trans-Hex-2-enoyl-CoA + H2O (R04749, EC 4.2.1.17). Catalysed by 3-hydroxyacyl-CoA dehydrogenase / enoyl-CoA hydratase / 3-hydroxybutyryl-CoA epimerase: fadJ; 3-hydroxyacyl-CoA dehydrogenase / enoyl-CoA hydratase / 3-hydroxybutyryl-CoA epimerase / enoyl-CoA isomerase: fadB.
23) (S)-Hydroxyhexanoyl-CoA <=> 3-Oxohexanoyl-CoA. (S)-Hydroxyhexanoyl-CoA + NAD+ <=> 3-Oxohexanoyl-CoA + NADH + H+ (R04748, EC 1.1.1.35). Catalysed by 3-hydroxyacyl-CoA dehydrogenase / enoyl-CoA hydratase / 3-hydroxybutyryl-CoA epimerase: fadJ; 3-hydroxyacyl-CoA dehydrogenase / enoyl-CoA hydratase / 3-hydroxybutyryl-CoA epimerase / enoyl-CoA isomerase: fadB.
24) 3-Oxohexanoyl-CoA <=> Butanoyl-CoA + Acetyl-CoA. Acetyl-CoA + Butanoyl-CoA <=> CoA + 3-Oxohexanoyl-CoA (R01177, EC 2.3.1.16). Catalysed by acetyl-CoA acyltransferase: fadI, fadA.
25) Butanoyl-CoA <=> Crotonoyl-CoA. Butanoyl-CoA + FAD <=> FADH2 + Crotonoyl-CoA (R01175, EC 1.3.99.-). Catalysed by acyl-CoA dehydrogenase: yafH.
26) Crotonoyl-CoA <=> (S)-3-Hydroxybutanoyl-CoA. (S)-3-Hydroxybutanoyl-CoA <=> Crotonoyl-CoA + H2O (R03026, EC 4.2.1.17). Catalysed by 3-hydroxyacyl-CoA dehydrogenase / enoyl-CoA hydratase / 3-hydroxybutyryl-CoA epimerase: fadJ; 3-hydroxyacyl-CoA dehydrogenase / enoyl-CoA hydratase / 3-hydroxybutyryl-CoA epimerase / enoyl-CoA isomerase: fadB.
27) (S)-3-Hydroxybutanoyl-CoA <=> Acetoacetyl-CoA. (S)-3-Hydroxybutanoyl-CoA + NAD+ <=> Acetoacetyl-CoA + NADH + H+ (R01975, EC 1.1.1.35). Catalysed by 3-hydroxyacyl-CoA dehydrogenase / enoyl-CoA hydratase / 3-hydroxybutyryl-CoA epimerase: fadJ; 3-hydroxyacyl-CoA dehydrogenase / enoyl-CoA hydratase / 3-hydroxybutyryl-CoA epimerase / enoyl-CoA isomerase: fadB.
28) Acetoacetyl-CoA <=> Acetyl-CoA. 2 Acetyl-CoA <=> CoA + Acetoacetyl-CoA (R00238, EC 2.3.1.16). Catalysed by acetyl-CoA acyltransferase: fadI, fadA.

[Fatty acid biosynthesis, initiation (module M00082, complete in this genome)]
1) Acetyl-CoA => Malonyl-CoA. ATP + Acetyl-CoA + HCO3- <=> ADP + Orthophosphate + Malonyl-CoA (R00742, EC 6.4.1.2). Catalysed by acetyl-CoA carboxylase, biotin carboxylase subunit: accC (Pvag_2831), Pvag_3296; acetyl-CoA carboxylase carboxyl transferase subunit alpha: accA (Pvag_0218); acetyl-CoA carboxylase carboxyl transferase subunit beta: accD (Pvag_2126); acetyl-CoA carboxylase biotin carboxyl carrier protein: accB (Pvag_2830).
2) Malonyl-CoA => Malonyl-[acyl-carrier protein]. Malonyl-CoA + Acyl-carrier protein <=> CoA + Malonyl-[acyl-carrier protein] (R01626, EC 2.3.1.39). Catalysed by [acyl-carrier-protein] S-malonyltransferase: fabD (Pvag_0893).
3) From the substrate of step 1: Acetyl-CoA => Acetyl-[acyl-carrier protein]. Reaction R01624. No gene is listed for this step.
4) Acetyl-[acyl-carrier protein] + Malonyl-[acyl-carrier protein] => Acetoacetyl-[acp]. Reaction R04355 (fabF2, fabB, fabF3, fabF), as in step 1 of module M00083.
  Alternative to steps 3-4: Acetyl-CoA + Malonyl-[acyl-carrier protein] => Acetoacetyl-[acp]. Acetyl-CoA + Malonyl-[acyl-carrier protein] <=> Acetoacetyl-[acp] + CoA + CO2 (R10707, EC 2.3.1.180). Catalysed by 3-oxoacyl-[acyl-carrier-protein] synthase III: fabH (Pvag_0892).

[Further reactions]
  Hexadecanoic acid => Palmitoyl-CoA. ATP + Hexadecanoic acid + CoA <=> AMP + Palmitoyl-CoA + Diphosphate (R01280, EC 6.2.1.3). Catalysed by long-chain-fatty-acid---CoA ligase: fadD (Pvag_1575).
  Hexadecanoyl-[acp] => 3-Oxostearoyl-[acp]. Hexadecanoyl-[acp] + Malonyl-[acyl-carrier protein] <=> 3-Oxostearoyl-[acp] + Acyl-carrier protein + CO2 (R07762, EC 2.3.1.179, 2.3.1.41). Catalysed by 3-oxoacyl-[acyl-carrier-protein] synthase I: fabF2, fabB; 3-oxoacyl-[acyl-carrier-protein] synthase II: fabF3, fabF.
  3-Oxostearoyl-[acp] => (3R)-3-Hydroxyoctadecanoyl-[acyl-carrier protein]. 3-Oxostearoyl-[acp] + NADPH + H+ <=> (3R)-3-Hydroxyoctadecanoyl-[acyl-carrier protein] + NADP+ (R07763, EC 1.1.1.100). Catalysed by 3-oxoacyl-[acyl-carrier protein] reductase: fabG2, fabg1, Pvag_3686.
  (3R)-3-Hydroxyoctadecanoyl-[acyl-carrier protein] => (2E)-Octadecenoyl-[acp]. (3R)-3-Hydroxyoctadecanoyl-[acyl-carrier protein] <=> (2E)-Octadecenoyl-[acp] + H2O (R07764, EC 2.3.1.-, 4.2.1.-). Catalysed by 3-hydroxyacyl-[acyl-carrier-protein] dehydratase: fabZ.
  (2E)-Octadecenoyl-[acp] => Octadecanoyl-[acyl-carrier protein]. (2E)-Octadecenoyl-[acp] + NADH + H+ <=> Octadecanoyl-[acyl-carrier protein] + NAD+ (R07765, EC 1.3.1.9). Catalysed by enoyl-[acyl-carrier protein] reductase I: fabI.

[Modules complete in this genome]
  beta-Oxidation, acyl-CoA synthesis (M00086)
  Fatty acid biosynthesis, initiation (M00082)
  Fatty acid biosynthesis, elongation (M00083)
  beta-Oxidation (M00087)
